# De Novo Triacylglycerol Biosynthesis TG(20:4(8Z,11Z,14Z,17Z)/22:0/20:4(8Z,11Z,14Z,17Z)) (PW159730)

Organism: Bos taurus
Category: Metabolic
Propagated by homology from PW026798

## Summary
A triglyceride (TG, triacylglycerol, TAG, or triacylglyceride) is an ester derived from glycerol and three fatty acids. Triglycerides are the main constituents of body fat in humans and other animals, as well as vegetable fat. They are also present in the blood to enable the bidirectional transference of adipose fat and blood glucose from the liver, and are a major component of human skin oils. (Wikipedia) De novo biosynthesis of triglycerides is also known as the phosphatidic acid pathway, and it is mainly associated with the liver and adipose tissue. All membrane-localized enzymes are coloured dark green in the image. First, dihydroxyacetone phosphate (or glycerone phosphate) from glycolysis is used by the cytosolic enzyme glycerol-3-phosphate dehydrogenase [NAD(+)] to synthesize sn-glycerol 3-phosphate. Second, the mitochondrial outer membrane enzyme glycerol-3-phosphate acyltransferase esterifies an acyl-group to the sn-1 position of sn-glycerol 3-phosphate to form 1-acyl-sn-glycerol 3-phosphate (lysophosphatidic acid or LPA). The next three steps are localized to the endoplasmic reticulum membrane. The enzyme 1-acyl-sn-glycerol-3-phosphate acyltransferase converts LPA into phosphatidic acid (1,2-diacyl-sn-glycerol 3-phosphate) by esterifying an acyl-group to the sn-2 position of the glycerol backbone. Next, magnesium-dependent phosphatidate phosphatase catalyzes the conversion of phosphatidic acid into diacylglycerol. Last, the enzyme diacylglycerol O-acyltransferase synthesizes triacylglycerol from diacylglycerol and a fatty acyl-CoA.

## Reactions among these elements
1. Dihydroxyacetone phosphate + NADH => Glycerol 3-phosphate + NAD; enzyme: Glycerol-3-phosphate dehydrogenase [NAD(+)], cytoplasmic (GPD1)
2. Eicosatetraenoyl-CoA + Glycerol 3-phosphate => Coenzyme A + LysoPA(20:4(8Z,11Z,14Z,17Z)/0:0); enzyme: Glycerol-3-phosphate acyltransferase (GNPAT)
3. LysoPA(20:4(8Z,11Z,14Z,17Z)/0:0) + Docosanoyl-CoA => Coenzyme A + PA(20:4(8Z,11Z,14Z,17Z)/22:0); enzyme: 1-Acyl-sn-glycerol-3-phosphate acyltransferase (AGPAT1)
4. PA(20:4(8Z,11Z,14Z,17Z)/22:0) + Water => DG(20:4(8Z,11Z,14Z,17Z)/22:0/0:0) + Phosphate; enzyme: Phosphatidate phosphatase
5. DG(20:4(8Z,11Z,14Z,17Z)/22:0/0:0) + Eicosatetraenoyl-CoA => TG(20:4(8Z,11Z,14Z,17Z)/22:0/20:4(8Z,11Z,14Z,17Z)) + Coenzyme A; enzyme: Diacylglycerol O-acyltransferase

## Proteins
Glycerol-3-phosphate dehydrogenase [NAD(+)], cytoplasmic (GPD1, Q5EA88)

## Metabolites
Coenzyme A; DG(20:4(8Z,11Z,14Z,17Z)/22:0/0:0); Dihydroxyacetone phosphate; Docosanoyl-CoA; Eicosatetraenoyl-CoA; Glycerol 3-phosphate; Hydrogen Ion; LysoPA(20:4(8Z,11Z,14Z,17Z)/0:0); NAD; NADH; PA(20:4(8Z,11Z,14Z,17Z)/22:0); Phosphate; TG(20:4(8Z,11Z,14Z,17Z)/22:0/20:4(8Z,11Z,14Z,17Z)); Water